One subsystem of AGORA 1.03 Hafnia alvei BIDMC 31, a genome-scale metabolic model of Hafnia alvei BIDMC 31: 7 reactions and 8 genes.

1. N-acetylglutamate synthase, EC 2.3.1.1
   Acetyl-CoA + L-glutamate(1-) → N-acetyl-L-glutamate(2-) + CoA + H+  (cytosol)
   Genes: g.209992.CDS.3839

2. Acetylornithine deacetylase, reversible
   N(2)-acetyl-L-ornithine + H2O ⇌ acetate + Ornithine  (cytosol)
   Genes: g.209992.CDS.4997 or g.209992.CDS.1583

3. ornithine carbamoyltransferase, EC 2.1.3.3
   Carbamoyl phosphate + Ornithine ⇌ L-citrulline + H+ + phosphate  (cytosol)
   Genes: g.209992.CDS.4585

4. Ornithine Decarboxylase, EC 4.1.1.17
   H+ + Ornithine → CO2 + Putrescine  (cytosol)
   Genes: g.209992.CDS.3071 or g.209992.CDS.3554

5. Spermidine Synthase, EC 2.5.1.16
   S-Adenosylmethioninamine + Putrescine → 5-Methylthioadenosine + H+ + Spermidine  (cytosol)
   Genes: g.209992.CDS.240

6. N-acetyl-g-glutamyl-phosphate reductase, EC 1.2.1.38
   2-acetamido-5-oxopentanoate + NADP+ + phosphate ⇌ N-acetyl-L-gamma-glutamyl phosphate(3-) + H+ + NADPH  (cytosol)
   Genes: g.209992.CDS.4447

7. L-Glutamate 5-Semialdehyde Dehydratase (Spontaneous)
   L-Glutamate 5-semialdehyde → 1-Pyrroline-5-carboxylate + H2O + H+  (cytosol)
   Genes: unknown gene

Genes: g.209992.CDS.3839, g.209992.CDS.4997, g.209992.CDS.1583, g.209992.CDS.4447, g.209992.CDS.4585, g.209992.CDS.3071, g.209992.CDS.3554, g.209992.CDS.240

Subsystem: Urea cycle